Beta oxidation of even-chain fatty acids (mitochondrial) in Homo sapiens (part 1 of 2)
Subsystem of ecModel (SysBioChalmers/EnzymeConstrained_humanModels), a genome-scale metabolic model of Homo sapiens. It holds 311 reactions and 12 genes.

1. (arm)
   docosanoyl-CoA + FAD → pmet_HMR_3107  (mitochondria)
   Genes: ACADVL or ACADM or ACAD9

2. (No1)
   6.825e-06 prot_P49748 [extracellular] + pmet_HMR_3107 [mitochondria] → (2E)-docosenoyl-CoA [mitochondria] + FADH2 [mitochondria]
   Genes: ACADVL

3. (No1)
   (2E)-docosenoyl-CoA [mitochondria] + H2O [mitochondria] + 4.9017e-08 prot_P30084 [extracellular] + 4.9017e-08 prot_P40939 [extracellular] + 4.9017e-08 prot_Q08426 [extracellular] → 3-hydroxydocosanoyl-CoA [mitochondria]
   Genes: HADHA and EHHADH and ECHS1

4. (No1)
   3-hydroxydocosanoyl-CoA [mitochondria] + NAD+ [mitochondria] + 1.5288e-07 prot_P40939 [extracellular] + 1.5288e-07 prot_Q16836 [extracellular] + 1.5288e-07 prot_Q99714 [extracellular] → 3-oxodocosanoyl-CoA [mitochondria] + H+ [mitochondria] + NADH [mitochondria]
   Genes: HSD17B10 and HADHA and HADH

5. (No1)
   3-oxodocosanoyl-CoA [mitochondria] + CoA [mitochondria] + 1.8769e-05 prot_P40939 [extracellular] + 1.8769e-05 prot_P42765 [extracellular] + 1.8769e-05 prot_P55084 [extracellular] → acetyl-CoA [mitochondria] + eicosanoyl-CoA [mitochondria]
   Genes: HADHA and HADHB and ACAA2

6. (arm)
   eicosanoyl-CoA + FAD → pmet_HMR_3111  (mitochondria)
   Genes: ACADVL or ACADM or ACAD9

7. (No1)
   6.825e-06 prot_P49748 [extracellular] + pmet_HMR_3111 [mitochondria] → (2E)-eicosenoyl-CoA [mitochondria] + FADH2 [mitochondria]
   Genes: ACADVL

8. (No1)
   (2E)-eicosenoyl-CoA [mitochondria] + H2O [mitochondria] + 4.9017e-08 prot_P30084 [extracellular] + 4.9017e-08 prot_P40939 [extracellular] + 4.9017e-08 prot_Q08426 [extracellular] → 3-hydroxyeicosanoyl-CoA [mitochondria]
   Genes: HADHA and EHHADH and ECHS1

9. (No1)
   3-hydroxyeicosanoyl-CoA [mitochondria] + NAD+ [mitochondria] + 1.5288e-07 prot_P40939 [extracellular] + 1.5288e-07 prot_Q16836 [extracellular] + 1.5288e-07 prot_Q99714 [extracellular] → 3-oxoeicosanoyl-CoA [mitochondria] + H+ [mitochondria] + NADH [mitochondria]
   Genes: HSD17B10 and HADHA and HADH

10. (No1)
   3-oxoeicosanoyl-CoA [mitochondria] + CoA [mitochondria] + 1.8769e-05 prot_P40939 [extracellular] + 1.8769e-05 prot_P42765 [extracellular] + 1.8769e-05 prot_P55084 [extracellular] → acetyl-CoA [mitochondria] + stearoyl-CoA [mitochondria]
   Genes: HADHA and HADHB and ACAA2

11. (arm)
   FAD + stearoyl-CoA → pmet_HMR_3115  (mitochondria)
   Genes: ACADVL or ACADM or ACAD9

12. (No1)
   6.825e-06 prot_P49748 [extracellular] + pmet_HMR_3115 [mitochondria] → (2E)-octadecenoyl-CoA [mitochondria] + FADH2 [mitochondria]
   Genes: ACADVL

13. (No1)
   (2E)-octadecenoyl-CoA [mitochondria] + H2O [mitochondria] + 4.9017e-08 prot_P30084 [extracellular] + 4.9017e-08 prot_P40939 [extracellular] + 4.9017e-08 prot_Q08426 [extracellular] → 3-hydroxyoctadecanoyl-CoA [mitochondria]
   Genes: HADHA and EHHADH and ECHS1

14. (No1)
   3-hydroxyoctadecanoyl-CoA [mitochondria] + NAD+ [mitochondria] + 1.5288e-07 prot_P40939 [extracellular] + 1.5288e-07 prot_Q16836 [extracellular] + 1.5288e-07 prot_Q99714 [extracellular] → 3-oxooctadecanoyl-CoA [mitochondria] + H+ [mitochondria] + NADH [mitochondria]
   Genes: HSD17B10 and HADHA and HADH

15. (No1)
   3-oxooctadecanoyl-CoA [mitochondria] + CoA [mitochondria] + 1.8769e-05 prot_P40939 [extracellular] + 1.8769e-05 prot_P42765 [extracellular] + 1.8769e-05 prot_P55084 [extracellular] → acetyl-CoA [mitochondria] + palmitoyl-CoA [mitochondria]
   Genes: HADHA and HADHB and ACAA2

16. (arm)
   FAD + palmitoyl-CoA → pmet_HMR_3121  (mitochondria)
   Genes: ACADVL or ACADM or ACAD9

17. (No1)
   0.00012801 prot_P49748 [extracellular] + pmet_HMR_3121 [mitochondria] → (2E)-hexadecenoyl-CoA [mitochondria] + FADH2 [mitochondria]
   Genes: ACADVL

18. (No1)
   (2E)-hexadecenoyl-CoA [mitochondria] + H2O [mitochondria] + 4.9017e-08 prot_P30084 [extracellular] + 4.9017e-08 prot_P40939 [extracellular] + 4.9017e-08 prot_Q08426 [extracellular] → (S)-3-hydroxyhexadecanoyl-CoA [mitochondria]
   Genes: HADHA and EHHADH and ECHS1

19. (No1)
   (S)-3-hydroxyhexadecanoyl-CoA [mitochondria] + NAD+ [mitochondria] + 1.5288e-07 prot_P40939 [extracellular] + 1.5288e-07 prot_Q16836 [extracellular] + 1.5288e-07 prot_Q99714 [extracellular] → 3-oxopalmitoyl-CoA [mitochondria] + H+ [mitochondria] + NADH [mitochondria]
   Genes: HSD17B10 and HADHA and HADH

20. (No1)
   3-oxopalmitoyl-CoA [mitochondria] + CoA [mitochondria] + 1.8769e-05 prot_P40939 [extracellular] + 1.8769e-05 prot_P42765 [extracellular] + 1.8769e-05 prot_P55084 [extracellular] → acetyl-CoA [mitochondria] + myristoyl-CoA [mitochondria]
   Genes: HADHA and HADHB and ACAA2

21. (arm)
   FAD + myristoyl-CoA → pmet_HMR_3128  (mitochondria)
   Genes: ACADVL or ACADM or ACAD9

22. (No1)
   6.825e-06 prot_P49748 [extracellular] + pmet_HMR_3128 [mitochondria] → (2E)-tetradecenoyl-CoA [mitochondria] + FADH2 [mitochondria]
   Genes: ACADVL

23. (No1)
   (2E)-tetradecenoyl-CoA [mitochondria] + H2O [mitochondria] + 4.9017e-08 prot_P30084 [extracellular] + 4.9017e-08 prot_P40939 [extracellular] + 4.9017e-08 prot_Q08426 [extracellular] → (S)-3-hydroxytetradecanoyl-CoA [mitochondria]
   Genes: HADHA and EHHADH and ECHS1

24. (No1)
   (S)-3-hydroxytetradecanoyl-CoA [mitochondria] + NAD+ [mitochondria] + 1.5288e-07 prot_P40939 [extracellular] + 1.5288e-07 prot_Q16836 [extracellular] + 1.5288e-07 prot_Q99714 [extracellular] → 3-oxotetradecanoyl-CoA [mitochondria] + H+ [mitochondria] + NADH [mitochondria]
   Genes: HSD17B10 and HADHA and HADH

25. (No1)
   3-oxotetradecanoyl-CoA [mitochondria] + CoA [mitochondria] + 1.8769e-05 prot_P40939 [extracellular] + 1.8769e-05 prot_P42765 [extracellular] + 1.8769e-05 prot_P55084 [extracellular] → acetyl-CoA [mitochondria] + lauroyl-CoA [mitochondria]
   Genes: HADHA and HADHB and ACAA2

26. (arm)
   FAD + lauroyl-CoA → pmet_HMR_3135  (mitochondria)
   Genes: ACADVL or ACADM or ACAD9

27. (No1)
   6.825e-06 prot_P49748 [extracellular] + pmet_HMR_3135 [mitochondria] → (2E)-dodecenoyl-CoA [mitochondria] + FADH2 [mitochondria]
   Genes: ACADVL

28. (No1)
   (2E)-dodecenoyl-CoA [mitochondria] + H2O [mitochondria] + 4.9017e-08 prot_P30084 [extracellular] + 4.9017e-08 prot_P40939 [extracellular] + 4.9017e-08 prot_Q08426 [extracellular] → (S)-3-hydroxydodecanoyl-CoA [mitochondria]
   Genes: HADHA and EHHADH and ECHS1

29. (No1)
   (S)-3-hydroxydodecanoyl-CoA [mitochondria] + NAD+ [mitochondria] + 1.5288e-07 prot_P40939 [extracellular] + 1.5288e-07 prot_Q16836 [extracellular] + 1.5288e-07 prot_Q99714 [extracellular] → 3-oxododecanoyl-CoA [mitochondria] + H+ [mitochondria] + NADH [mitochondria]
   Genes: HSD17B10 and HADHA and HADH

30. (No1)
   3-oxododecanoyl-CoA [mitochondria] + CoA [mitochondria] + 1.8769e-05 prot_P40939 [extracellular] + 1.8769e-05 prot_P42765 [extracellular] + 1.8769e-05 prot_P55084 [extracellular] → acetyl-CoA [mitochondria] + decanoyl-CoA [mitochondria]
   Genes: HADHA and HADHB and ACAA2

31. (arm)
   decanoyl-CoA + FAD → pmet_HMR_3142  (mitochondria)
   Genes: ACADM or ACAD9

32. (No1)
   2.3742e-05 prot_P11310 [extracellular] + pmet_HMR_3142 [mitochondria] → (2E)-decenoyl-CoA [mitochondria] + FADH2 [mitochondria]
   Genes: ACADM

33. (No1)
   (2E)-decenoyl-CoA [mitochondria] + H2O [mitochondria] + 4.9017e-08 prot_P30084 [extracellular] + 4.9017e-08 prot_P40939 [extracellular] + 4.9017e-08 prot_Q08426 [extracellular] → (S)-hydroxydecanoyl-CoA [mitochondria]
   Genes: HADHA and EHHADH and ECHS1

34. (No1)
   (S)-hydroxydecanoyl-CoA [mitochondria] + NAD+ [mitochondria] + 1.5288e-07 prot_P40939 [extracellular] + 1.5288e-07 prot_Q16836 [extracellular] + 1.5288e-07 prot_Q99714 [extracellular] → 3-oxodecanoyl-CoA [mitochondria] + H+ [mitochondria] + NADH [mitochondria]
   Genes: HSD17B10 and HADHA and HADH

35. (No1)
   3-oxodecanoyl-CoA [mitochondria] + CoA [mitochondria] + 1.8769e-05 prot_P40939 [extracellular] + 1.8769e-05 prot_P42765 [extracellular] + 1.8769e-05 prot_P55084 [extracellular] → acetyl-CoA [mitochondria] + octanoyl-CoA [mitochondria]
   Genes: HADHA and HADHB and ACAA2

36. (arm)
   FAD + octanoyl-CoA → pmet_HMR_3149  (mitochondria)
   Genes: ACADM or ACAD9

37. (No1)
   1.4468e-05 prot_P11310 [extracellular] + pmet_HMR_3149 [mitochondria] → (2E)-octenoyl-CoA [mitochondria] + FADH2 [mitochondria]
   Genes: ACADM

38. (No1)
   (2E)-octenoyl-CoA [mitochondria] + H2O [mitochondria] + 4.9017e-08 prot_P30084 [extracellular] + 4.9017e-08 prot_P40939 [extracellular] + 4.9017e-08 prot_Q08426 [extracellular] → (S)-hydroxyoctanoyl-CoA [mitochondria]
   Genes: HADHA and EHHADH and ECHS1

39. (No1)
   (S)-hydroxyoctanoyl-CoA [mitochondria] + NAD+ [mitochondria] + 1.5288e-07 prot_P40939 [extracellular] + 1.5288e-07 prot_Q16836 [extracellular] + 1.5288e-07 prot_Q99714 [extracellular] → 3-oxooctanoyl-CoA [mitochondria] + H+ [mitochondria] + NADH [mitochondria]
   Genes: HSD17B10 and HADHA and HADH

40. (No1)
   3-oxooctanoyl-CoA [mitochondria] + CoA [mitochondria] + 1.8769e-05 prot_P40939 [extracellular] + 1.8769e-05 prot_P42765 [extracellular] + 1.8769e-05 prot_P55084 [extracellular] → acetyl-CoA [mitochondria] + hexanoyl-CoA [mitochondria]
   Genes: HADHA and HADHB and ACAA2

41. (No1)
   FAD [mitochondria] + hexanoyl-CoA [mitochondria] + 1.6534e-05 prot_P45954 [extracellular] → (2E)-hexenoyl-CoA [mitochondria] + FADH2 [mitochondria]
   Genes: ACADSB

42. (No1)
   (2E)-hexenoyl-CoA [mitochondria] + H2O [mitochondria] + 4.9017e-08 prot_P30084 [extracellular] + 4.9017e-08 prot_P40939 [extracellular] + 4.9017e-08 prot_Q08426 [extracellular] → (S)-hydroxyhexanoyl-CoA [mitochondria]
   Genes: HADHA and EHHADH and ECHS1

43. (No1)
   (S)-hydroxyhexanoyl-CoA [mitochondria] + NAD+ [mitochondria] + 1.5288e-07 prot_P40939 [extracellular] + 1.5288e-07 prot_Q16836 [extracellular] + 1.5288e-07 prot_Q99714 [extracellular] → 3-oxohexanoyl-CoA [mitochondria] + H+ [mitochondria] + NADH [mitochondria]
   Genes: HSD17B10 and HADHA and HADH

44. (No1)
   3-oxohexanoyl-CoA [mitochondria] + CoA [mitochondria] + 1.8769e-05 prot_P40939 [extracellular] + 1.8769e-05 prot_P42765 [extracellular] + 1.8769e-05 prot_P55084 [extracellular] → acetyl-CoA [mitochondria] + butyryl-CoA [mitochondria]
   Genes: HADHA and HADHB and ACAA2

45. (No2)
   2.8637e-08 prot_Q9H845 [extracellular] + pmet_HMR_3149 [mitochondria] → (2E)-octenoyl-CoA [mitochondria] + FADH2 [mitochondria]
   Genes: ACAD9

46. (No2)
   2.8637e-08 prot_Q9H845 [extracellular] + pmet_HMR_3142 [mitochondria] → (2E)-decenoyl-CoA [mitochondria] + FADH2 [mitochondria]
   Genes: ACAD9

47. (No2)
   1.4468e-05 prot_P11310 [extracellular] + pmet_HMR_3135 [mitochondria] → (2E)-dodecenoyl-CoA [mitochondria] + FADH2 [mitochondria]
   Genes: ACADM

48. (No3)
   2.8637e-08 prot_Q9H845 [extracellular] + pmet_HMR_3135 [mitochondria] → (2E)-dodecenoyl-CoA [mitochondria] + FADH2 [mitochondria]
   Genes: ACAD9

49. (No2)
   1.4468e-05 prot_P11310 [extracellular] + pmet_HMR_3128 [mitochondria] → (2E)-tetradecenoyl-CoA [mitochondria] + FADH2 [mitochondria]
   Genes: ACADM

50. (No3)
   2.8637e-08 prot_Q9H845 [extracellular] + pmet_HMR_3128 [mitochondria] → (2E)-tetradecenoyl-CoA [mitochondria] + FADH2 [mitochondria]
   Genes: ACAD9

51. (No2)
   1.4468e-05 prot_P11310 [extracellular] + pmet_HMR_3121 [mitochondria] → (2E)-hexadecenoyl-CoA [mitochondria] + FADH2 [mitochondria]
   Genes: ACADM

52. (No3)
   2.8637e-08 prot_Q9H845 [extracellular] + pmet_HMR_3121 [mitochondria] → (2E)-hexadecenoyl-CoA [mitochondria] + FADH2 [mitochondria]
   Genes: ACAD9

53. (No2)
   1.4468e-05 prot_P11310 [extracellular] + pmet_HMR_3115 [mitochondria] → (2E)-octadecenoyl-CoA [mitochondria] + FADH2 [mitochondria]
   Genes: ACADM

54. (No3)
   2.8637e-08 prot_Q9H845 [extracellular] + pmet_HMR_3115 [mitochondria] → (2E)-octadecenoyl-CoA [mitochondria] + FADH2 [mitochondria]
   Genes: ACAD9

55. (No2)
   1.4468e-05 prot_P11310 [extracellular] + pmet_HMR_3111 [mitochondria] → (2E)-eicosenoyl-CoA [mitochondria] + FADH2 [mitochondria]
   Genes: ACADM

56. (No3)
   2.8637e-08 prot_Q9H845 [extracellular] + pmet_HMR_3111 [mitochondria] → (2E)-eicosenoyl-CoA [mitochondria] + FADH2 [mitochondria]
   Genes: ACAD9

57. (No2)
   1.4468e-05 prot_P11310 [extracellular] + pmet_HMR_3107 [mitochondria] → (2E)-docosenoyl-CoA [mitochondria] + FADH2 [mitochondria]
   Genes: ACADM

58. (No3)
   2.8637e-08 prot_Q9H845 [extracellular] + pmet_HMR_3107 [mitochondria] → (2E)-docosenoyl-CoA [mitochondria] + FADH2 [mitochondria]
   Genes: ACAD9

59. (arm)
   (9E)-tetradecenoyl-CoA + 6 CoA + 5 FAD + 6 H2O + 6 NAD+ → pmet_HMR_3398  (mitochondria)
   Genes: ACAA1 or HSD17B10 or ACADVL or HADHA or ACADM or ECHS1 or HADHB or HADH or ACAA2 or ACAD9

60. (No1)
   1.8769e-05 prot_P09110 [extracellular] + pmet_HMR_3398 [mitochondria] → 7 acetyl-CoA [mitochondria] + 5 FADH2 [mitochondria] + 6 H+ [mitochondria] + 6 NADH [mitochondria]
   Genes: ACAA1

61. (No2)
   9.1726e-07 prot_Q99714 [extracellular] + pmet_HMR_3398 [mitochondria] → 7 acetyl-CoA [mitochondria] + 5 FADH2 [mitochondria] + 6 H+ [mitochondria] + 6 NADH [mitochondria]
   Genes: HSD17B10

62. (No3)
   6.825e-06 prot_P49748 [extracellular] + pmet_HMR_3398 [mitochondria] → 7 acetyl-CoA [mitochondria] + 5 FADH2 [mitochondria] + 6 H+ [mitochondria] + 6 NADH [mitochondria]
   Genes: ACADVL

63. (No4)
   2.3837e-06 prot_P40939 [extracellular] + pmet_HMR_3398 [mitochondria] → 7 acetyl-CoA [mitochondria] + 5 FADH2 [mitochondria] + 6 H+ [mitochondria] + 6 NADH [mitochondria]
   Genes: HADHA

64. (No5)
   1.4468e-05 prot_P11310 [extracellular] + pmet_HMR_3398 [mitochondria] → 7 acetyl-CoA [mitochondria] + 5 FADH2 [mitochondria] + 6 H+ [mitochondria] + 6 NADH [mitochondria]
   Genes: ACADM

65. (No6)
   4.9017e-08 prot_P30084 [extracellular] + pmet_HMR_3398 [mitochondria] → 7 acetyl-CoA [mitochondria] + 5 FADH2 [mitochondria] + 6 H+ [mitochondria] + 6 NADH [mitochondria]
   Genes: ECHS1

66. (No7)
   1.8769e-05 prot_P55084 [extracellular] + pmet_HMR_3398 [mitochondria] → 7 acetyl-CoA [mitochondria] + 5 FADH2 [mitochondria] + 6 H+ [mitochondria] + 6 NADH [mitochondria]
   Genes: HADHB

67. (No8)
   9.1726e-07 prot_Q16836 [extracellular] + pmet_HMR_3398 [mitochondria] → 7 acetyl-CoA [mitochondria] + 5 FADH2 [mitochondria] + 6 H+ [mitochondria] + 6 NADH [mitochondria]
   Genes: HADH

68. (No9)
   1.8769e-05 prot_P42765 [extracellular] + pmet_HMR_3398 [mitochondria] → 7 acetyl-CoA [mitochondria] + 5 FADH2 [mitochondria] + 6 H+ [mitochondria] + 6 NADH [mitochondria]
   Genes: ACAA2

69. (No10)
   2.8637e-08 prot_Q9H845 [extracellular] + pmet_HMR_3398 [mitochondria] → 7 acetyl-CoA [mitochondria] + 5 FADH2 [mitochondria] + 6 H+ [mitochondria] + 6 NADH [mitochondria]
   Genes: ACAD9

70. (arm)
   (13Z)-octadecenoyl-CoA + 8 CoA + 7 FAD + 8 H2O + 8 NAD+ → pmet_HMR_3406  (mitochondria)
   Genes: ACAA1 or HSD17B10 or ACADVL or HADHA or ACADM or ECHS1 or HADHB or HADH or ACAA2 or ACAD9

71. (No1)
   1.8769e-05 prot_P09110 [extracellular] + pmet_HMR_3406 [mitochondria] → 9 acetyl-CoA [mitochondria] + 7 FADH2 [mitochondria] + 8 H+ [mitochondria] + 8 NADH [mitochondria]
   Genes: ACAA1

72. (No2)
   1.223e-06 prot_Q99714 [extracellular] + pmet_HMR_3406 [mitochondria] → 9 acetyl-CoA [mitochondria] + 7 FADH2 [mitochondria] + 8 H+ [mitochondria] + 8 NADH [mitochondria]
   Genes: HSD17B10

73. (No3)
   6.825e-06 prot_P49748 [extracellular] + pmet_HMR_3406 [mitochondria] → 9 acetyl-CoA [mitochondria] + 7 FADH2 [mitochondria] + 8 H+ [mitochondria] + 8 NADH [mitochondria]
   Genes: ACADVL

74. (No4)
   2.3837e-06 prot_P40939 [extracellular] + pmet_HMR_3406 [mitochondria] → 9 acetyl-CoA [mitochondria] + 7 FADH2 [mitochondria] + 8 H+ [mitochondria] + 8 NADH [mitochondria]
   Genes: HADHA

75. (No5)
   1.4468e-05 prot_P11310 [extracellular] + pmet_HMR_3406 [mitochondria] → 9 acetyl-CoA [mitochondria] + 7 FADH2 [mitochondria] + 8 H+ [mitochondria] + 8 NADH [mitochondria]
   Genes: ACADM

76. (No6)
   4.9017e-08 prot_P30084 [extracellular] + pmet_HMR_3406 [mitochondria] → 9 acetyl-CoA [mitochondria] + 7 FADH2 [mitochondria] + 8 H+ [mitochondria] + 8 NADH [mitochondria]
   Genes: ECHS1

77. (No7)
   1.8769e-05 prot_P55084 [extracellular] + pmet_HMR_3406 [mitochondria] → 9 acetyl-CoA [mitochondria] + 7 FADH2 [mitochondria] + 8 H+ [mitochondria] + 8 NADH [mitochondria]
   Genes: HADHB

78. (No8)
   1.223e-06 prot_Q16836 [extracellular] + pmet_HMR_3406 [mitochondria] → 9 acetyl-CoA [mitochondria] + 7 FADH2 [mitochondria] + 8 H+ [mitochondria] + 8 NADH [mitochondria]
   Genes: HADH

79. (No9)
   1.8769e-05 prot_P42765 [extracellular] + pmet_HMR_3406 [mitochondria] → 9 acetyl-CoA [mitochondria] + 7 FADH2 [mitochondria] + 8 H+ [mitochondria] + 8 NADH [mitochondria]
   Genes: ACAA2

80. (No10)
   2.8637e-08 prot_Q9H845 [extracellular] + pmet_HMR_3406 [mitochondria] → 9 acetyl-CoA [mitochondria] + 7 FADH2 [mitochondria] + 8 H+ [mitochondria] + 8 NADH [mitochondria]
   Genes: ACAD9

81. (arm)
   (9E)-octadecenoyl-CoA + 8 CoA + 7 FAD + 8 H2O + 8 NAD+ → pmet_HMR_3407  (mitochondria)
   Genes: ACAA1 or HSD17B10 or ACADVL or HADHA or ACADM or ECHS1 or HADHB or HADH or ACAA2 or ACAD9

82. (No1)
   1.8769e-05 prot_P09110 [extracellular] + pmet_HMR_3407 [mitochondria] → 9 acetyl-CoA [mitochondria] + 7 FADH2 [mitochondria] + 8 H+ [mitochondria] + 8 NADH [mitochondria]
   Genes: ACAA1

83. (No2)
   1.223e-06 prot_Q99714 [extracellular] + pmet_HMR_3407 [mitochondria] → 9 acetyl-CoA [mitochondria] + 7 FADH2 [mitochondria] + 8 H+ [mitochondria] + 8 NADH [mitochondria]
   Genes: HSD17B10

84. (No3)
   6.825e-06 prot_P49748 [extracellular] + pmet_HMR_3407 [mitochondria] → 9 acetyl-CoA [mitochondria] + 7 FADH2 [mitochondria] + 8 H+ [mitochondria] + 8 NADH [mitochondria]
   Genes: ACADVL

85. (No4)
   2.3837e-06 prot_P40939 [extracellular] + pmet_HMR_3407 [mitochondria] → 9 acetyl-CoA [mitochondria] + 7 FADH2 [mitochondria] + 8 H+ [mitochondria] + 8 NADH [mitochondria]
   Genes: HADHA

86. (No5)
   1.4468e-05 prot_P11310 [extracellular] + pmet_HMR_3407 [mitochondria] → 9 acetyl-CoA [mitochondria] + 7 FADH2 [mitochondria] + 8 H+ [mitochondria] + 8 NADH [mitochondria]
   Genes: ACADM

87. (No6)
   4.9017e-08 prot_P30084 [extracellular] + pmet_HMR_3407 [mitochondria] → 9 acetyl-CoA [mitochondria] + 7 FADH2 [mitochondria] + 8 H+ [mitochondria] + 8 NADH [mitochondria]
   Genes: ECHS1

88. (No7)
   1.8769e-05 prot_P55084 [extracellular] + pmet_HMR_3407 [mitochondria] → 9 acetyl-CoA [mitochondria] + 7 FADH2 [mitochondria] + 8 H+ [mitochondria] + 8 NADH [mitochondria]
   Genes: HADHB

89. (No8)
   1.223e-06 prot_Q16836 [extracellular] + pmet_HMR_3407 [mitochondria] → 9 acetyl-CoA [mitochondria] + 7 FADH2 [mitochondria] + 8 H+ [mitochondria] + 8 NADH [mitochondria]
   Genes: HADH

90. (No9)
   1.8769e-05 prot_P42765 [extracellular] + pmet_HMR_3407 [mitochondria] → 9 acetyl-CoA [mitochondria] + 7 FADH2 [mitochondria] + 8 H+ [mitochondria] + 8 NADH [mitochondria]
   Genes: ACAA2

91. (No10)
   2.8637e-08 prot_Q9H845 [extracellular] + pmet_HMR_3407 [mitochondria] → 9 acetyl-CoA [mitochondria] + 7 FADH2 [mitochondria] + 8 H+ [mitochondria] + 8 NADH [mitochondria]
   Genes: ACAD9

92. (arm)
   (7Z)-octadecenoyl-CoA + 8 CoA + 7 FAD + 8 H2O + 8 NAD+ → pmet_HMR_3408  (mitochondria)
   Genes: ACAA1 or HSD17B10 or ACADVL or HADHA or ACADM or ECHS1 or HADHB or HADH or ACAA2 or ACAD9

93. (No1)
   1.8769e-05 prot_P09110 [extracellular] + pmet_HMR_3408 [mitochondria] → 9 acetyl-CoA [mitochondria] + 7 FADH2 [mitochondria] + 8 H+ [mitochondria] + 8 NADH [mitochondria]
   Genes: ACAA1

94. (No2)
   1.223e-06 prot_Q99714 [extracellular] + pmet_HMR_3408 [mitochondria] → 9 acetyl-CoA [mitochondria] + 7 FADH2 [mitochondria] + 8 H+ [mitochondria] + 8 NADH [mitochondria]
   Genes: HSD17B10

95. (No3)
   6.825e-06 prot_P49748 [extracellular] + pmet_HMR_3408 [mitochondria] → 9 acetyl-CoA [mitochondria] + 7 FADH2 [mitochondria] + 8 H+ [mitochondria] + 8 NADH [mitochondria]
   Genes: ACADVL

96. (No4)
   2.3837e-06 prot_P40939 [extracellular] + pmet_HMR_3408 [mitochondria] → 9 acetyl-CoA [mitochondria] + 7 FADH2 [mitochondria] + 8 H+ [mitochondria] + 8 NADH [mitochondria]
   Genes: HADHA

97. (No5)
   1.4468e-05 prot_P11310 [extracellular] + pmet_HMR_3408 [mitochondria] → 9 acetyl-CoA [mitochondria] + 7 FADH2 [mitochondria] + 8 H+ [mitochondria] + 8 NADH [mitochondria]
   Genes: ACADM

98. (No6)
   4.9017e-08 prot_P30084 [extracellular] + pmet_HMR_3408 [mitochondria] → 9 acetyl-CoA [mitochondria] + 7 FADH2 [mitochondria] + 8 H+ [mitochondria] + 8 NADH [mitochondria]
   Genes: ECHS1

99. (No7)
   1.8769e-05 prot_P55084 [extracellular] + pmet_HMR_3408 [mitochondria] → 9 acetyl-CoA [mitochondria] + 7 FADH2 [mitochondria] + 8 H+ [mitochondria] + 8 NADH [mitochondria]
   Genes: HADHB

100. (No8)
   1.223e-06 prot_Q16836 [extracellular] + pmet_HMR_3408 [mitochondria] → 9 acetyl-CoA [mitochondria] + 7 FADH2 [mitochondria] + 8 H+ [mitochondria] + 8 NADH [mitochondria]
   Genes: HADH

101. (No9)
   1.8769e-05 prot_P42765 [extracellular] + pmet_HMR_3408 [mitochondria] → 9 acetyl-CoA [mitochondria] + 7 FADH2 [mitochondria] + 8 H+ [mitochondria] + 8 NADH [mitochondria]
   Genes: ACAA2

102. (No10)
   2.8637e-08 prot_Q9H845 [extracellular] + pmet_HMR_3408 [mitochondria] → 9 acetyl-CoA [mitochondria] + 7 FADH2 [mitochondria] + 8 H+ [mitochondria] + 8 NADH [mitochondria]
   Genes: ACAD9

103. (arm)
   (6Z,9Z)-octadecadienoyl-CoA + 8 CoA + 6 FAD + 8 H2O + 8 NAD+ → pmet_HMR_3409  (mitochondria)
   Genes: ACAA1 or HSD17B10 or ACADVL or HADHA or ACADM or ECHS1 or HADHB or HADH or ACAA2 or ACAD9

104. (No1)
   1.8769e-05 prot_P09110 [extracellular] + pmet_HMR_3409 [mitochondria] → 9 acetyl-CoA [mitochondria] + 6 FADH2 [mitochondria] + 8 H+ [mitochondria] + 8 NADH [mitochondria]
   Genes: ACAA1

105. (No2)
   1.223e-06 prot_Q99714 [extracellular] + pmet_HMR_3409 [mitochondria] → 9 acetyl-CoA [mitochondria] + 6 FADH2 [mitochondria] + 8 H+ [mitochondria] + 8 NADH [mitochondria]
   Genes: HSD17B10

106. (No3)
   6.825e-06 prot_P49748 [extracellular] + pmet_HMR_3409 [mitochondria] → 9 acetyl-CoA [mitochondria] + 6 FADH2 [mitochondria] + 8 H+ [mitochondria] + 8 NADH [mitochondria]
   Genes: ACADVL

107. (No4)
   2.3837e-06 prot_P40939 [extracellular] + pmet_HMR_3409 [mitochondria] → 9 acetyl-CoA [mitochondria] + 6 FADH2 [mitochondria] + 8 H+ [mitochondria] + 8 NADH [mitochondria]
   Genes: HADHA

108. (No5)
   1.4468e-05 prot_P11310 [extracellular] + pmet_HMR_3409 [mitochondria] → 9 acetyl-CoA [mitochondria] + 6 FADH2 [mitochondria] + 8 H+ [mitochondria] + 8 NADH [mitochondria]
   Genes: ACADM

109. (No6)
   4.9017e-08 prot_P30084 [extracellular] + pmet_HMR_3409 [mitochondria] → 9 acetyl-CoA [mitochondria] + 6 FADH2 [mitochondria] + 8 H+ [mitochondria] + 8 NADH [mitochondria]
   Genes: ECHS1

110. (No7)
   1.8769e-05 prot_P55084 [extracellular] + pmet_HMR_3409 [mitochondria] → 9 acetyl-CoA [mitochondria] + 6 FADH2 [mitochondria] + 8 H+ [mitochondria] + 8 NADH [mitochondria]
   Genes: HADHB

111. (No8)
   1.223e-06 prot_Q16836 [extracellular] + pmet_HMR_3409 [mitochondria] → 9 acetyl-CoA [mitochondria] + 6 FADH2 [mitochondria] + 8 H+ [mitochondria] + 8 NADH [mitochondria]
   Genes: HADH

112. (No9)
   1.8769e-05 prot_P42765 [extracellular] + pmet_HMR_3409 [mitochondria] → 9 acetyl-CoA [mitochondria] + 6 FADH2 [mitochondria] + 8 H+ [mitochondria] + 8 NADH [mitochondria]
   Genes: ACAA2

113. (No10)
   2.8637e-08 prot_Q9H845 [extracellular] + pmet_HMR_3409 [mitochondria] → 9 acetyl-CoA [mitochondria] + 6 FADH2 [mitochondria] + 8 H+ [mitochondria] + 8 NADH [mitochondria]
   Genes: ACAD9

114. (arm)
   9-eicosenoyl-CoA + 9 CoA + 8 FAD + 9 H2O + 9 NAD+ → pmet_HMR_3411  (mitochondria)
   Genes: ACAA1 or HSD17B10 or ACADVL or HADHA or ACADM or ECHS1 or HADHB or HADH or ACAA2 or ACAD9

115. (No1)
   1.8769e-05 prot_P09110 [extracellular] + pmet_HMR_3411 [mitochondria] → 10 acetyl-CoA [mitochondria] + 8 FADH2 [mitochondria] + 9 H+ [mitochondria] + 9 NADH [mitochondria]
   Genes: ACAA1

116. (No2)
   1.3759e-06 prot_Q99714 [extracellular] + pmet_HMR_3411 [mitochondria] → 10 acetyl-CoA [mitochondria] + 8 FADH2 [mitochondria] + 9 H+ [mitochondria] + 9 NADH [mitochondria]
   Genes: HSD17B10

117. (No3)
   6.825e-06 prot_P49748 [extracellular] + pmet_HMR_3411 [mitochondria] → 10 acetyl-CoA [mitochondria] + 8 FADH2 [mitochondria] + 9 H+ [mitochondria] + 9 NADH [mitochondria]
   Genes: ACADVL

118. (No4)
   2.3837e-06 prot_P40939 [extracellular] + pmet_HMR_3411 [mitochondria] → 10 acetyl-CoA [mitochondria] + 8 FADH2 [mitochondria] + 9 H+ [mitochondria] + 9 NADH [mitochondria]
   Genes: HADHA

119. (No5)
   1.4468e-05 prot_P11310 [extracellular] + pmet_HMR_3411 [mitochondria] → 10 acetyl-CoA [mitochondria] + 8 FADH2 [mitochondria] + 9 H+ [mitochondria] + 9 NADH [mitochondria]
   Genes: ACADM

120. (No6)
   4.9017e-08 prot_P30084 [extracellular] + pmet_HMR_3411 [mitochondria] → 10 acetyl-CoA [mitochondria] + 8 FADH2 [mitochondria] + 9 H+ [mitochondria] + 9 NADH [mitochondria]
   Genes: ECHS1

121. (No7)
   1.8769e-05 prot_P55084 [extracellular] + pmet_HMR_3411 [mitochondria] → 10 acetyl-CoA [mitochondria] + 8 FADH2 [mitochondria] + 9 H+ [mitochondria] + 9 NADH [mitochondria]
   Genes: HADHB

122. (No8)
   1.3759e-06 prot_Q16836 [extracellular] + pmet_HMR_3411 [mitochondria] → 10 acetyl-CoA [mitochondria] + 8 FADH2 [mitochondria] + 9 H+ [mitochondria] + 9 NADH [mitochondria]
   Genes: HADH

123. (No9)
   1.8769e-05 prot_P42765 [extracellular] + pmet_HMR_3411 [mitochondria] → 10 acetyl-CoA [mitochondria] + 8 FADH2 [mitochondria] + 9 H+ [mitochondria] + 9 NADH [mitochondria]
   Genes: ACAA2

124. (No10)
   2.8637e-08 prot_Q9H845 [extracellular] + pmet_HMR_3411 [mitochondria] → 10 acetyl-CoA [mitochondria] + 8 FADH2 [mitochondria] + 9 H+ [mitochondria] + 9 NADH [mitochondria]
   Genes: ACAD9

125. (arm)
   (8Z,11Z)-eicosadienoyl-CoA + 9 CoA + 7 FAD + 9 H2O + 9 NAD+ → pmet_HMR_3413  (mitochondria)
   Genes: ACAA1 or HSD17B10 or ACADVL or HADHA or ACADM or ECHS1 or HADHB or HADH or ACAA2 or ACAD9

126. (No1)
   1.8769e-05 prot_P09110 [extracellular] + pmet_HMR_3413 [mitochondria] → 10 acetyl-CoA [mitochondria] + 7 FADH2 [mitochondria] + 9 H+ [mitochondria] + 9 NADH [mitochondria]
   Genes: ACAA1

127. (No2)
   1.3759e-06 prot_Q99714 [extracellular] + pmet_HMR_3413 [mitochondria] → 10 acetyl-CoA [mitochondria] + 7 FADH2 [mitochondria] + 9 H+ [mitochondria] + 9 NADH [mitochondria]
   Genes: HSD17B10

128. (No3)
   6.825e-06 prot_P49748 [extracellular] + pmet_HMR_3413 [mitochondria] → 10 acetyl-CoA [mitochondria] + 7 FADH2 [mitochondria] + 9 H+ [mitochondria] + 9 NADH [mitochondria]
   Genes: ACADVL

129. (No4)
   2.3837e-06 prot_P40939 [extracellular] + pmet_HMR_3413 [mitochondria] → 10 acetyl-CoA [mitochondria] + 7 FADH2 [mitochondria] + 9 H+ [mitochondria] + 9 NADH [mitochondria]
   Genes: HADHA

130. (No5)
   1.4468e-05 prot_P11310 [extracellular] + pmet_HMR_3413 [mitochondria] → 10 acetyl-CoA [mitochondria] + 7 FADH2 [mitochondria] + 9 H+ [mitochondria] + 9 NADH [mitochondria]
   Genes: ACADM

131. (No6)
   4.9017e-08 prot_P30084 [extracellular] + pmet_HMR_3413 [mitochondria] → 10 acetyl-CoA [mitochondria] + 7 FADH2 [mitochondria] + 9 H+ [mitochondria] + 9 NADH [mitochondria]
   Genes: ECHS1

132. (No7)
   1.8769e-05 prot_P55084 [extracellular] + pmet_HMR_3413 [mitochondria] → 10 acetyl-CoA [mitochondria] + 7 FADH2 [mitochondria] + 9 H+ [mitochondria] + 9 NADH [mitochondria]
   Genes: HADHB

133. (No8)
   1.3759e-06 prot_Q16836 [extracellular] + pmet_HMR_3413 [mitochondria] → 10 acetyl-CoA [mitochondria] + 7 FADH2 [mitochondria] + 9 H+ [mitochondria] + 9 NADH [mitochondria]
   Genes: HADH

134. (No9)
   1.8769e-05 prot_P42765 [extracellular] + pmet_HMR_3413 [mitochondria] → 10 acetyl-CoA [mitochondria] + 7 FADH2 [mitochondria] + 9 H+ [mitochondria] + 9 NADH [mitochondria]
   Genes: ACAA2

135. (No10)
   2.8637e-08 prot_Q9H845 [extracellular] + pmet_HMR_3413 [mitochondria] → 10 acetyl-CoA [mitochondria] + 7 FADH2 [mitochondria] + 9 H+ [mitochondria] + 9 NADH [mitochondria]
   Genes: ACAD9

136. (arm)
   (5Z,8Z,11Z)-eicosatrienoyl-CoA + 9 CoA + 6 FAD + 9 H2O + 9 NAD+ → pmet_HMR_3414  (mitochondria)
   Genes: ACAA1 or HSD17B10 or ACADVL or HADHA or ACADM or ECHS1 or HADHB or HADH or ACAA2 or ACAD9

137. (No1)
   1.8769e-05 prot_P09110 [extracellular] + pmet_HMR_3414 [mitochondria] → 10 acetyl-CoA [mitochondria] + 6 FADH2 [mitochondria] + 9 H+ [mitochondria] + 9 NADH [mitochondria]
   Genes: ACAA1

138. (No2)
   1.3759e-06 prot_Q99714 [extracellular] + pmet_HMR_3414 [mitochondria] → 10 acetyl-CoA [mitochondria] + 6 FADH2 [mitochondria] + 9 H+ [mitochondria] + 9 NADH [mitochondria]
   Genes: HSD17B10

139. (No3)
   6.825e-06 prot_P49748 [extracellular] + pmet_HMR_3414 [mitochondria] → 10 acetyl-CoA [mitochondria] + 6 FADH2 [mitochondria] + 9 H+ [mitochondria] + 9 NADH [mitochondria]
   Genes: ACADVL

140. (No4)
   2.3837e-06 prot_P40939 [extracellular] + pmet_HMR_3414 [mitochondria] → 10 acetyl-CoA [mitochondria] + 6 FADH2 [mitochondria] + 9 H+ [mitochondria] + 9 NADH [mitochondria]
   Genes: HADHA

141. (No5)
   1.4468e-05 prot_P11310 [extracellular] + pmet_HMR_3414 [mitochondria] → 10 acetyl-CoA [mitochondria] + 6 FADH2 [mitochondria] + 9 H+ [mitochondria] + 9 NADH [mitochondria]
   Genes: ACADM

142. (No6)
   4.9017e-08 prot_P30084 [extracellular] + pmet_HMR_3414 [mitochondria] → 10 acetyl-CoA [mitochondria] + 6 FADH2 [mitochondria] + 9 H+ [mitochondria] + 9 NADH [mitochondria]
   Genes: ECHS1

143. (No7)
   1.8769e-05 prot_P55084 [extracellular] + pmet_HMR_3414 [mitochondria] → 10 acetyl-CoA [mitochondria] + 6 FADH2 [mitochondria] + 9 H+ [mitochondria] + 9 NADH [mitochondria]
   Genes: HADHB

144. (No8)
   1.3759e-06 prot_Q16836 [extracellular] + pmet_HMR_3414 [mitochondria] → 10 acetyl-CoA [mitochondria] + 6 FADH2 [mitochondria] + 9 H+ [mitochondria] + 9 NADH [mitochondria]
   Genes: HADH

145. (No9)
   1.8769e-05 prot_P42765 [extracellular] + pmet_HMR_3414 [mitochondria] → 10 acetyl-CoA [mitochondria] + 6 FADH2 [mitochondria] + 9 H+ [mitochondria] + 9 NADH [mitochondria]
   Genes: ACAA2

146. (No10)
   2.8637e-08 prot_Q9H845 [extracellular] + pmet_HMR_3414 [mitochondria] → 10 acetyl-CoA [mitochondria] + 6 FADH2 [mitochondria] + 9 H+ [mitochondria] + 9 NADH [mitochondria]
   Genes: ACAD9

147. (arm)
   (11Z)-docosenoyl-CoA + 10 CoA + 9 FAD + 10 H2O + 10 NAD+ → pmet_HMR_3416  (mitochondria)
   Genes: ACAA1 or HSD17B10 or ACADVL or HADHA or ACADM or ECHS1 or HADHB or HADH or ACAA2 or ACAD9

148. (No1)
   1.8769e-05 prot_P09110 [extracellular] + pmet_HMR_3416 [mitochondria] → 11 acetyl-CoA [mitochondria] + 9 FADH2 [mitochondria] + 10 H+ [mitochondria] + 10 NADH [mitochondria]
   Genes: ACAA1

149. (No2)
   1.5288e-06 prot_Q99714 [extracellular] + pmet_HMR_3416 [mitochondria] → 11 acetyl-CoA [mitochondria] + 9 FADH2 [mitochondria] + 10 H+ [mitochondria] + 10 NADH [mitochondria]
   Genes: HSD17B10

150. (No3)
   6.825e-06 prot_P49748 [extracellular] + pmet_HMR_3416 [mitochondria] → 11 acetyl-CoA [mitochondria] + 9 FADH2 [mitochondria] + 10 H+ [mitochondria] + 10 NADH [mitochondria]
   Genes: ACADVL

151. (No4)
   2.3837e-06 prot_P40939 [extracellular] + pmet_HMR_3416 [mitochondria] → 11 acetyl-CoA [mitochondria] + 9 FADH2 [mitochondria] + 10 H+ [mitochondria] + 10 NADH [mitochondria]
   Genes: HADHA

152. (No5)
   1.4468e-05 prot_P11310 [extracellular] + pmet_HMR_3416 [mitochondria] → 11 acetyl-CoA [mitochondria] + 9 FADH2 [mitochondria] + 10 H+ [mitochondria] + 10 NADH [mitochondria]
   Genes: ACADM

153. (No6)
   4.9017e-08 prot_P30084 [extracellular] + pmet_HMR_3416 [mitochondria] → 11 acetyl-CoA [mitochondria] + 9 FADH2 [mitochondria] + 10 H+ [mitochondria] + 10 NADH [mitochondria]
   Genes: ECHS1

154. (No7)
   1.8769e-05 prot_P55084 [extracellular] + pmet_HMR_3416 [mitochondria] → 11 acetyl-CoA [mitochondria] + 9 FADH2 [mitochondria] + 10 H+ [mitochondria] + 10 NADH [mitochondria]
   Genes: HADHB

155. (No8)
   1.5288e-06 prot_Q16836 [extracellular] + pmet_HMR_3416 [mitochondria] → 11 acetyl-CoA [mitochondria] + 9 FADH2 [mitochondria] + 10 H+ [mitochondria] + 10 NADH [mitochondria]
   Genes: HADH

156. (No9)
   1.8769e-05 prot_P42765 [extracellular] + pmet_HMR_3416 [mitochondria] → 11 acetyl-CoA [mitochondria] + 9 FADH2 [mitochondria] + 10 H+ [mitochondria] + 10 NADH [mitochondria]
   Genes: ACAA2